One subsystem of Path2Models BMID000000141990, a genome-scale metabolic model of Rhodococcus erythropolis (strain PR4 / NBRC 100887): 2 reactions and 9 genes.
The model assigns no subsystems; reactions are grouped by the KEGG pathway of their KEGG reaction, so a group may be only a fragment of its pathway. Arrows are two-way because the pipeline did not curate directions.

- 2-oxoglutarate + L-tyrosine zwitterion ⇌ 3-(4-hydroxyphenyl)pyruvate + L-glutamate in the intracellular. L-tyrosine:2-oxoglutarate aminotransferase (EC 2.6.1.1, 2.6.1.5, 2.6.1.57, 2.6.1.9), encoded by RER_03070 or RER_03130 or RER_34510 or RER_36610 or MetaCyc_GHDE_317_MONOMER.
- prephenate + NAD(+) ⇌ NADH(2-) + CO(2) + 3-(4-hydroxyphenyl)pyruvate in the intracellular. Prephenate:NAD+ oxidoreductase(decarboxylating) (EC 1.3.1.12, 1.3.1.43, 1.3.1.52), encoded by RER_03280 or RER_18470 or MetaCyc_GHDE_334_MONOMER or MetaCyc_GHDE_1870_MONOMER.

Subsystem: Novobiocin biosynthesis